Cardiolipin Biosynthesis CL(i-13:0/14:0/i-15:0/18:0) (SMP0677442)

Organism: Rattus norvegicus
Category: Metabolite Pathway / Metabolic
Propagated by homology from SMP0231525

Summary
Cardiolipin (CL) is an important component of the inner mitochondrial membrane where it constitutes about 20% of the total lipid composition. It is essential for the optimal function of numerous enzymes that are involved in mitochondrial energy metabolism (Wikipedia). Cardiolipin biosynthesis occurs mainly in the mitochondria, but there also exists an alternative synthesis route for CDP-diacylglycerol that takes place in the endoplasmic reticulum. This second route may supplement this pathway. All membrane-localized enzymes are coloured dark green in the image. First, dihydroxyacetone phosphate (or glycerone phosphate) from glycolysis is used by the cytosolic enzyme glycerol-3-phosphate dehydrogenase [NAD(+)] to synthesize sn-glycerol 3-phosphate. Second, the mitochondrial outer membrane enzyme glycerol-3-phosphate acyltransferase esterifies an acyl-group to the sn-1 position of sn-glycerol 3-phosphate to form 1-acyl-sn-glycerol 3-phosphate (lysophosphatidic acid or LPA). Third, the enzyme 1-acyl-sn-glycerol-3-phosphate acyltransferase converts LPA into phosphatidic acid (PA or 1,2-diacyl-sn-glycerol 3-phosphate) by esterifying an acyl-group to the sn-2 position of the glycerol backbone. PA is then transferred to the inner mitochondrial membrane to continue cardiolipin synthesis. Fourth, magnesium-dependent phosphatidate cytidylyltransferase catalyzes the conversion of PA into CDP-diacylglycerol. Fifth, CDP-diacylglycerol--glycerol-3-phosphate 3-phosphatidyltransferase synthesizes phosphatidylglycerophosphate (PGP). Sixth, phosphatidylglycerophosphatase and protein-tyrosine phosphatase dephosphorylates PGP to form phosphatidylglycerol (PG). Last, cardiolipin synthase catalyzes the synthesis of cardiolipin by transferring a phosphatidyl group from a second CDP-diacylglycerol to PG. It requires a divalent metal cation cofactor.

References
PMID 15057822, PMID 22673903, PMID 15489334, PMID 15632090